# Cardiolipin Biosynthesis CL(14:0/18:4(6Z,9Z,12Z,15Z)/22:5(4Z,7Z,10Z,13Z,16Z)/22:5(4Z,7Z,10Z,13Z,16Z)) (SMP0275845)

Organism: Mus musculus
Category: Metabolite Pathway / Metabolic

## Description
Cardiolipin (CL) is an important component of the inner mitochondrial membrane where it constitutes about 20% of the total lipid composition. It is essential for the optimal function of numerous enzymes that are involved in mitochondrial energy metabolism (Wikipedia). Cardiolipin biosynthesis occurs mainly in the mitochondria, but there also exists an alternative synthesis route for CDP-diacylglycerol that takes place in the endoplasmic reticulum. This second route may supplement this pathway. All membrane-localized enzymes are coloured dark green in the image. First, dihydroxyacetone phosphate (or glycerone phosphate) from glycolysis is used by the cytosolic enzyme glycerol-3-phosphate dehydrogenase [NAD(+)] to synthesize sn-glycerol 3-phosphate. Second, the mitochondrial outer membrane enzyme glycerol-3-phosphate acyltransferase esterifies an acyl-group to the sn-1 position of sn-glycerol 3-phosphate to form 1-acyl-sn-glycerol 3-phosphate (lysophosphatidic acid or LPA). Third, the enzyme 1-acyl-sn-glycerol-3-phosphate acyltransferase converts LPA into phosphatidic acid (PA or 1,2-diacyl-sn-glycerol 3-phosphate) by esterifying an acyl-group to the sn-2 position of the glycerol backbone. PA is then transferred to the inner mitochondrial membrane to continue cardiolipin synthesis. Fourth, magnesium-dependent phosphatidate cytidylyltransferase catalyzes the conversion of PA into CDP-diacylglycerol. Fifth, CDP-diacylglycerol--glycerol-3-phosphate 3-phosphatidyltransferase synthesizes phosphatidylglycerophosphate (PGP). Sixth, phosphatidylglycerophosphatase and protein-tyrosine phosphatase dephosphorylates PGP to form phosphatidylglycerol (PG). Last, cardiolipin synthase catalyzes the synthesis of cardiolipin by transferring a phosphatidyl group from a second CDP-diacylglycerol to PG. It requires a divalent metal cation cofactor.

## Reactions among these elements
1. Dihydroxyacetone phosphate + NADH => Glycerol 3-phosphate + NAD; catalyst: Glycerol-3-phosphate dehydrogenase [NAD(+)], cytoplasmic (Gpd1)
2. Tetradecanoyl-CoA  + Glycerol 3-phosphate => Coenzyme A + LysoPA(14:0/0:0); catalyst: Glycerol-3-phosphate acyltransferase (Gpam), glycerol-3-phosphate acyltransferase
3. LysoPA(14:0/0:0) + Stearidonoyl-CoA => Coenzyme A + PA(14:0/18:4(6Z,9Z,12Z,15Z)); catalyst: 1-Acyl-sn-glycerol-3-phosphate acyltransferase epsilon

## Proteins
Glycerol-3-phosphate dehydrogenase [NAD(+)], cytoplasmic (Gpd1, P13707); Glycerol-3-phosphate dehydrogenase [NAD(+)], cytoplasmic (Gpd1, Q5DTS5); 1-Acyl-sn-glycerol-3-phosphate acyltransferase epsilon (Agpat5, Q9D1E8); 1-acyl-sn-glycerol-3-phosphate acyltransferase epsilon (Agpat5, Q8CGN6); Phosphatidate cytidylyltransferase 2 (Cds2, Q99L43); Phosphatidate cytidylyltransferase 2 (Cds2, Q6NSU1); CDP-diacylglycerol--glycerol-3-phosphate 3-phosphatidyltransferase, mitochondrial (Pgs1, Q8BHF7); CDP-diacylglycerol--glycerol-3-phosphate 3-phosphatidyltransferase, mitochondrial (Pgs1, Q8R4R7); Phosphatidylglycerophosphatase and protein-tyrosine phosphatase 1 (Ptpmt1, Q66GT5); Phosphatidylglycerophosphatase and protein-tyrosine phosphatase 1 (Ptpmt1, Q9D622); Glycerol-3-phosphate acyltransferase; Cardiolipin synthase

## Genes in the diagram
Gpam, Crls1

## Metabolites
CDP-DG(22:5(4Z,7Z,10Z,13Z,16Z)/22:5(4Z,7Z,10Z,13Z,16Z)); Coenzyme A; Cytidine monophosphate; Cytidine triphosphate; Dihydroxyacetone phosphate; Glycerol 3-phosphate; Hydrogen Ion; LysoPA(14:0/0:0); NAD; NADH; PA(14:0/18:4(6Z,9Z,12Z,15Z)); PG(16:0/16:0); Phosphate; Pyrophosphate; Stearidonoyl-CoA; Tetradecanoyl-CoA ; Water

## References
PMID 3027100, PMID 3755721, PMID 3015943, PMID 1721057, PMID 16682971, PMID 16141072